AGORA2 Enterococcus faecalis X98: Purine catabolism
Organism: Enterococcus faecalis X98
23 reactions and 31 genes.

1. 5aizc decarboxylase (5AIZCDC), EC 4.1.1.21
   5-amino-1-(5-phospho-D-ribosyl)imidazole-4-carboxylate + H+ → 5-amino-1-(5-phospho-D-ribosyl)imidazole + CO2  (cytosol)
   Genes: ((EFOG_RS12775 or EFOG_RS14600) and EFOG_RS14595) or (EFOG_RS14600 or EFOG_RS12775) or EFOG_RS14595 or WP_002355450.1

2. 5-Hydroxyisourate amidohydrolase (5HISAH)
   5-Hydroxyisourate + H2O ⇌ 5-Hydroxy-2-oxo-4-ureido-2,5-dihydro-1H-imidazole-5-carboxylate + H+  (cytosol)
   Genes: WP_002357412.1 or EFOG_RS15185

3. 2-oxo-4-hydroxy-4-carboxy-5-ureidoimidazoline decarboxylase (ALLTNS), EC 4.1.1.97
   5-Hydroxy-2-oxo-4-ureido-2,5-dihydro-1H-imidazole-5-carboxylate + H+ → Allantoin + CO2  (cytosol)
   Genes: WP_002355939.1

4. allantoinase (ALLTN), EC 3.5.2.5
   Allantoin + H2O → allantoate + H+  (cytosol)
   Genes: EFOG_RS05300

5. Adenosine Deaminase (ADA), EC 3.5.4.4
   Adenosine + H2O + H+ → Inosine + Ammonium  (cytosol)
   Genes: WP_002356163.1 or EFOG_RS10050

6. Purine-Nucleoside Phosphorylase (Inosine) (PUNP5), EC 2.4.2.1, 2.4.2.15
   Inosine + phosphate ⇌ Hypoxanthine + alpha-D-Ribose 1-phosphate  (cytosol)
   Genes: (EFOG_RS10140 or EFOG_RS10135) or (WP_002356180.1 or WP_002356181.1)

7. Purine-Nucleoside Phosphorylase (Deoxyinosine) (PUNP6), EC 2.4.2.1, 2.4.2.4
   Deoxyinosine + phosphate ⇌ 2-Deoxy-D-ribose 1-phosphate + Hypoxanthine  (cytosol)
   Genes: (EFOG_RS10140 or EFOG_RS10135) or (WP_002356181.1 or WP_002356180.1)

8. Purine-Nucleoside Phosphorylase (Deoxyadenosine) (PUNP2), EC 2.4.2.1
   2-deoxyadenosine + phosphate ⇌ 2-Deoxy-D-ribose 1-phosphate + Adenine  (cytosol)
   Genes: (EFOG_RS10135 or EFOG_RS10140) or (WP_002356181.1 or WP_002356180.1)

9. Purine-Nucleoside Phosphorylase (Deoxyguanosine) (PUNP4), EC 2.4.2.1, 2.4.2.4
   Deoxyguanosine + phosphate ⇌ 2-Deoxy-D-ribose 1-phosphate + Guanine  (cytosol)
   Genes: (EFOG_RS10140 or EFOG_RS10135) or (WP_002356181.1 or WP_002356180.1)

10. Guanine Deaminase (GUAD), EC 3.5.4.3
   Guanine + H2O + H+ → Ammonium + Xanthine  (cytosol)
   Genes: WP_002356163.1 or EFOG_RS10050

11. Xanthine hydrolysis (XNTHNH)
   H2O + Xanthine ⇌ 5-Ureido-4-imidazole carboxylate + H+  (cytosol)
   Genes: EFOG_RS09115 or EFOG_RS05370 or WP_002386203.1

12. 5-Ureido-4-imidazole carboxylate hydrolase (UICH)
   5-Ureido-4-imidazole carboxylate + H2O + 2 H+ ⇌ 4-Amino-5-imidazolecarboxylic acid + CO2 + Ammonium  (cytosol)
   Genes: EFOG_RS07700 or WP_002364800.1

13. xanthine phosphoribosyltransferase (XPPT), EC 2.4.2.22, 2.4.2.8
   5-Phospho-alpha-D-ribose 1-diphosphate + Xanthine → Diphosphate + Xanthosine 5-phosphate  (cytosol)
   Genes: (EFOG_RS10490 or WP_002356260.1) or (WP_002356804.1 or EFOG_RS12760)

14. Xanthine:NAD+ Oxidoreductase (r0502), EC 1.17.1.4
   H2O + NAD+ + Xanthine → H+ + NADH + Urate  (cytosol)
   Genes: unknown gene and EFOG_RS12010 and EFOG_RS12010

15. Urate-3-ribonucleoside:orthophosphate D-ribosyltransferase (URNRT)
   phosphate + Urate-3-ribonucleoside ⇌ alpha-D-Ribose 1-phosphate + Urate  (cytosol)
   Genes: EFOG_RS10060 or WP_002356165.1

16. Purine nucleoside:orthophosphate ribosyltransferase (PNSDOPRT)
   Nebularine + phosphate ⇌ Purine + alpha-D-Ribose 1-phosphate  (cytosol)
   Genes: WP_002356180.1 or WP_002356181.1

17. Purine-Nucleoside Phosphorylase (Guanosine) (PUNP3), EC 2.4.2.1, 2.4.2.15
   Guanosine + phosphate ⇌ Guanine + alpha-D-Ribose 1-phosphate  (cytosol)
   Genes: (EFOG_RS10135 or EFOG_RS10140) or (WP_002356181.1 or WP_002356180.1)

18. adenosine hydrolase (ADNUC), EC 3.2.2.8
   Adenosine + H2O → Adenine + D-ribose  (cytosol)
   Genes: WP_002381502.1 or EFOG_RS14260

19. N-Formiminoglycine hydroxylase (FGLYH)
   N-Formimidoylglycine ⇌ 4-Imidazolone + H2O + H+  (cytosol)
   Genes: WP_002386203.1 or EFOG_RS05370 or EFOG_RS09115

20. 5-Nucleotidase (IMP) (NTD11), EC 3.1.3.5, 3.1.3.99
   H2O + IMP → Inosine + phosphate  (cytosol)
   Genes: WP_002398687.1 or EFOG_RS09710

21. Ureidoglycine aminohydrolase (URDGLYAH), EC 3.5.3.26
   H2O + Ureidoglycine ⇌ Ammonium + (-)-Ureidoglycolate  (cytosol)
   Genes: EFOG_RS07700 or WP_002364800.1

22. ureidoglycolate dehydrogenase (URDGLYCD), EC 1.1.1.154
   NAD+ + (-)-Ureidoglycolate → H+ + NADH + Oxalureate  (cytosol)
   Genes: WP_010773907.1 or WP_010773907.1

23. (S)-urdglyc[c]:nad[c]P+ oxidoreductase (URDGLYCR), EC 1.1.1.154
   NADP+ + (-)-Ureidoglycolate ⇌ H+ + NADPH + Oxalureate  (cytosol)
   Genes: WP_010773907.1 or WP_010773907.1

Genes: EFOG_RS12775, EFOG_RS14600, EFOG_RS14595, WP_002355450.1, WP_002357412.1, EFOG_RS15185, WP_002356163.1, EFOG_RS10050, WP_002381502.1, EFOG_RS14260, EFOG_RS05300, WP_002355939.1, WP_002386203.1, EFOG_RS05370, EFOG_RS09115, WP_002398687.1, EFOG_RS09710, WP_002356180.1, WP_002356181.1, EFOG_RS10135, EFOG_RS10140, EFOG_RS07700, WP_002364800.1, WP_010773907.1, EFOG_RS10060, WP_002356165.1, EFOG_RS10490, WP_002356260.1, WP_002356804.1, EFOG_RS12760, EFOG_RS12010